One subsystem of SRR9222458.asm1 (Gibbons-Lab/2021_microbiome_course_data), a genome-scale metabolic model of an organism or community that the file does not name: 9 reactions and 11 genes.
The model file names no subsystems; reactions are grouped by the subsystem or pathway that their identifiers have in BiGG, VMH, KEGG or MetaCyc, so a group may be only a fragment of its pathway.

reaction | equation | compartment | EC | gene rule | PMID
Alanine racemase | L-Alanine ⇌ D-Alanine | cytosol | 5.1.1.1 | k141_51_6 or k141_99_85 | -
L-alanine transaminase | 2-Oxoglutarate + L-Alanine ⇌ L-Glutamate + Pyruvate | cytosol | 2.6.1.2 | k141_146_34 or k141_17_4 | -
Aspartate transaminase | 2-Oxoglutarate + L-Aspartate ⇌ L-Glutamate + Oxaloacetate | cytosol | 2.6.1.1 | k141_146_34 or k141_17_4 or k141_25_44 | -
E L-alanine-alpha-keto acid aminotransferase | L-Alanine + Oxaloacetate ⇌ L-Aspartate + Pyruvate | cytosol | 2.6.1.12 | k141_163_273 | -
Asparagine synthase (glutamine-hydrolysing) | L-Aspartate + ATP + L-Glutamine + H2O → AMP + L-Asparagine + L-Glutamate + H+ + Diphosphate | cytosol | 6.3.5.4 | k141_65_23 or k141_97_8 | -
L-asparaginase | L-Asparagine + H2O → L-Aspartate + Ammonium | cytosol | 3.5.1.1, 3.5.1.38, 3.5.5.4 | k141_144_37 or k141_65_23 | -
Asparagine synthetase | L-Aspartate + ATP + Ammonium → AMP + L-Asparagine + H+ + Diphosphate | cytosol | 6.3.1.1, 6.3.5.4 | k141_136_53 or k141_97_8 | -
L-aspartate oxidase | L-Aspartate + H2O + O2 → Hydrogen peroxide + Ammonium + Oxaloacetate | cytosol | 1.4.3.16, 1.4.3.2 | k141_37_7 | -
L-asparaginase | L-Asparagine + H2O → L-Aspartate + Ammonium | periplasm | 3.5.1.1, 3.5.1.38, 3.5.5.4 | k141_144_37 | -

Subsystem: Alanine and Aspartate Metabolism